# Pantothenate and CoA biosynthesis - Streptomyces sp. S6
KEGG pathway stry00770
Organism: Streptomyces sp. S6 (Prokaryotes > Bacteria > Actinomycetota > Streptomyces)
Genes are placed on KEGG's reference pathway by orthology. The organism may not use every step.
Class: Metabolism > Metabolism of cofactors and vitamins

[Pantothenate biosynthesis, valine/L-aspartate => pantothenate (module M00119, partly present)]
1) L-Valine <=> 3-Methyl-2-oxobutanoic acid. L-Valine + 2-Oxoglutarate <=> 3-Methyl-2-oxobutanoic acid + L-Glutamate (R01214, EC 2.6.1.42). Catalysed by branched-chain amino acid aminotransferase: EQG64_04265, EQG64_25960.
2) 3-Methyl-2-oxobutanoic acid => 2-Dehydropantoate. 5,10-Methylenetetrahydrofolate + 3-Methyl-2-oxobutanoic acid + H2O <=> Tetrahydrofolate + 2-Dehydropantoate (R01226, EC 2.1.2.11). Catalysed by 3-methyl-2-oxobutanoate hydroxymethyltransferase: panB (EQG64_08065).
3) 2-Dehydropantoate <=> (R)-Pantoate. Reaction R02472. No gene is listed for this step.
4) New starting compound: L-Aspartate => beta-Alanine. L-Aspartate <=> beta-Alanine + CO2 (R00489, EC 4.1.1.11). Catalysed by aspartate 1-decarboxylase: EQG64_00070, EQG64_32125.
5) (R)-Pantoate + beta-Alanine => Pantothenate. Reaction R02473. No gene is listed for this step.

[Further reactions]
- Pantetheine 4'-phosphate <=> Dephospho-CoA. ATP + Pantetheine 4'-phosphate <=> Diphosphate + Dephospho-CoA (R03035, EC 2.7.7.3). Catalysed by pantetheine-phosphate adenylyltransferase: coaD (EQG64_26350).
- Pantothenate => D-4'-Phosphopantothenate. ATP + Pantothenate <=> ADP + D-4'-Phosphopantothenate (R03018, EC 2.7.1.33). Catalysed by type I pantothenate kinase: EQG64_21725; type III pantothenate kinase: EQG64_14670.
- 3-Aminopropanal => beta-Alanine. 3-Aminopropanal + NAD+ + H2O <=> beta-Alanine + NADH + H+ (R00904, EC 1.2.1.3). Catalysed by aldehyde dehydrogenase (NAD+): EQG64_03870, EQG64_08515.
- CoA + Apo-[acyl-carrier protein] => Acyl-carrier protein + Adenosine 3',5'-bisphosphate. CoA + Apo-[acyl-carrier protein] <=> Adenosine 3',5'-bisphosphate + Acyl-carrier protein (R01625, EC 2.7.8.7, 2.7.8.-). Catalysed by holo-[acyl-carrier protein] synthase: EQG64_12905; 4'-phosphopantetheinyl transferase: EQG64_15555.
- Pyruvate => (S)-2-Acetolactate. (S)-2-Acetolactate + CO2 <=> 2 Pyruvate (R00226, EC 2.2.1.6). Catalysed by acetolactate synthase I/II/III large subunit: EQG64_25880; acetolactate synthase I/III small subunit: ilvN (EQG64_25885).
- (R)-2,3-Dihydroxy-3-methylbutanoate => 3-Methyl-2-oxobutanoic acid. (R)-2,3-Dihydroxy-3-methylbutanoate <=> 3-Methyl-2-oxobutanoic acid + H2O (R04441, EC 4.2.1.9). Catalysed by dihydroxy-acid dehydratase: ilvD (EQG64_14540).
- 5,6-Dihydrouracil => 3-Ureidopropionate. 5,6-Dihydrouracil + H2O <=> 3-Ureidopropionate (R02269, EC 3.5.2.2). Catalysed by dihydropyrimidinase: hydA (EQG64_29940).
- 3-Ureidopropionate => beta-Alanine. 3-Ureidopropionate + H2O <=> beta-Alanine + CO2 + Ammonia (R00905, EC 3.5.1.6). Catalysed by beta-ureidopropionase: EQG64_29930.
- Pantetheine => Pantetheine 4'-phosphate. ATP + Pantetheine <=> ADP + Pantetheine 4'-phosphate (R02971, EC 2.7.1.33). Catalysed by type I pantothenate kinase: EQG64_21725; type III pantothenate kinase: EQG64_14670.
- N-((R)-Pantothenoyl)-L-cysteine => (R)-4'-Phosphopantothenoyl-L-cysteine. ATP + N-((R)-Pantothenoyl)-L-cysteine <=> ADP + (R)-4'-Phosphopantothenoyl-L-cysteine (R04391, EC 2.7.1.33). Catalysed by type I pantothenate kinase: EQG64_21725; type III pantothenate kinase: EQG64_14670.
